Pathway: Alanine, aspartate and glutamate metabolism - Chlamydia trachomatis L1/440/LN
KEGG pathway ctll00250
Organism: Chlamydia trachomatis L1/440/LN (Prokaryotes > Bacteria > Chlamydiota > Chlamydia)
Derived from the reference map by orthology, which does not show that the pathway is active here.
Class: Metabolism > Amino acid metabolism

Reactions:
L-Glutamine => D-Glucosamine 6-phosphate. L-Glutamine + D-Fructose 6-phosphate <=> L-Glutamate + D-Glucosamine 6-phosphate (R00768, EC 2.6.1.16). Catalysed by glutamine---fructose-6-phosphate transaminase (isomerizing): L1440_00871.
L-Aspartate <=> Oxaloacetate. L-Aspartate + 2-Oxoglutarate <=> Oxaloacetate + L-Glutamate (R00355, EC 2.6.1.1). Catalysed by aspartate aminotransferase: L1440_00673.
